Butanoate metabolism in Clostridium jeddahense JCD
Subsystem of AGORA2 Clostridium jeddahense JCD, a genome-scale metabolic model of Clostridium jeddahense JCD, version 2.01. It holds 11 reactions and 18 genes.

1. R R butanediol dehydrogenase, EC 1.1.1.4
   R R 2 3 Butanediol + NAD+ ⇌ (R)-Acetoin + H+ + NADH  (cytosol)
   Genes: TY09_RS00090

2. Hydroxymethylglutaryl-CoA lyase, EC 4.1.3.4
   Hydroxymethylglutaryl-CoA → Acetoacetate + Acetyl-CoA  (cytosol)
   Genes: TY09_RS10775

3. Acetyl-CoA:acetoacetyl-CoA transferase, reversible, EC 2.8.3.8
   Acetoacetyl-CoA + Acetate ⇌ Acetoacetate + Acetyl-CoA  (cytosol)
   Genes: unknown gene and (TY09_RS07230 or TY09_RS01210 or TY09_RS00705)

4. acetyl-CoA: 4-hydroxybutanoate CoA transferase, EC 2.8.3.-
   4-Hydroxybutanoate + Acetyl-CoA ⇌ 4-Hydroxybutyryl-CoA + Acetate  (cytosol)
   Genes: TY09_RS08170 or TY09_RS01475

5. 3-hydroxybutyryl-CoA dehydratase, EC 4.2.1.55
   4-Hydroxybutyryl-CoA ⇌ 3-Butenoyl-CoA + H2O  (cytosol)
   Genes: TY09_RS01465

6. Vinylacetyl-CoA delta3-delta2-isomerase, EC 5.3.3.3
   3-Butenoyl-CoA ⇌ crotonoyl-CoA(4-)  (cytosol)
   Genes: TY09_RS01465

7. acyl-CoA dehydrogenase (butanoyl-CoA), EC 1.3.8.1
   crotonoyl-CoA(4-) + H+ + NADH ⇌ Butanoyl-CoA + NAD+  (cytosol)
   Genes: TY09_RS13220 or TY09_RS07220 or TY09_RS08180 or TY09_RS17970 or TY09_RS00755

8. Acetyl-CoA:butyrate-CoA transferase, reversible, EC 2.8.3.8
   Acetate + Butanoyl-CoA ⇌ Acetyl-CoA + Butyrate  (cytosol)
   Genes: (TY09_RS07230 or TY09_RS01210 or TY09_RS00705) and unknown gene

9. malate decarboxylating oxidoreductase (decarboxylating), EC 1.1.1.83
   D-Malate + NAD+ → CO2 + NADH + Pyruvate  (cytosol)
   Genes: TY09_RS04265 and TY09_RS04265

10. acetoacetyl-CoA reductase reversible
   Acetoacetyl-CoA + H+ + NADPH → (S)-3-hydroxybutanoyl-CoA(4-) + NADP+  (cytosol)
   Genes: TY09_RS00715 or TY09_RS08140 or TY09_RS07310 or TY09_RS00730

11. (S,S)-Butane-2,3-diol:NAD+ oxidoreductase, EC 1.1.1.76
   (S,S)-2,3-Butanediol + NAD+ ⇌ (S)-Acetoin + H+ + NADH  (cytosol)
   Genes: TY09_RS00090

Genes: TY09_RS01465, TY09_RS07230, TY09_RS01210, TY09_RS00705, TY09_RS08170, TY09_RS01475, TY09_RS13220, TY09_RS07220, TY09_RS08180, TY09_RS17970, TY09_RS00755, TY09_RS00090, TY09_RS10775, TY09_RS04265, TY09_RS00715, TY09_RS08140, TY09_RS07310, TY09_RS00730